Path2Models BMID000000142612: Glucosinolate biosynthesis
Organism: Neisseria meningitidis serogroup B (strain NZ-05/33)
3 reactions and 3 genes.
The model assigns no subsystems; reactions are grouped by the KEGG pathway of their KEGG reaction, so a group may be only a fragment of its pathway. Arrows are two-way because the pipeline did not curate directions.

1. L-Valine:2-oxoglutarate aminotransferase (MNXR32586_i), EC 2.6.1.42, 2.6.1.6
   3-methyl-2-oxobutanoate + L-glutamate ⇌ L-valine zwitterion + 2-oxoglutarate  (intracellular)
   Genes: NMBNZ0533_1908 or NMBNZ0533_0501 or NMBNZ0533_1451

2. L-Isoleucine:2-oxoglutarate aminotransferase (MNXR31743_i), EC 2.6.1.42, 2.6.1.67
   2-oxoglutarate + L-isoleucine zwitterion ⇌ (S)-3-methyl-2-oxovalerate + L-glutamate  (intracellular)
   Genes: NMBNZ0533_1908

3. L-Leucine:2-oxoglutarate aminotransferase (MNXR31792_i), EC 2.6.1.42, 2.6.1.6, 2.6.1.67
   4-methyl-2-oxopentanoate + L-glutamate ⇌ L-leucine zwitterion + 2-oxoglutarate  (intracellular)
   Genes: NMBNZ0533_1908